Microbial metabolism in diverse environments - Tessaracoccus aquimaris (part 2 of 2)
KEGG pathway tes01120
Organism: Tessaracoccus aquimaris (Prokaryotes > Bacteria > Actinomycetota > Tessaracoccus)
Genes are placed on KEGG's reference pathway by orthology. The organism may not use every step.

[Further reactions]
- 3-Phosphonopyruvate <=> Phosphonoacetaldehyde. 3-Phosphonopyruvate <=> Phosphonoacetaldehyde + CO2 (R04053, EC 4.1.1.82). Catalysed by phosphonopyruvate decarboxylase: BW730_00190.
- Pyruvate <=> Acetyl-CoA. Pyruvate + CoA + NAD+ <=> Acetyl-CoA + CO2 + NADH + H+ (R00209, EC 1.2.1.104). Catalysed by pyruvate dehydrogenase E1 component: BW730_04785; dihydrolipoyl dehydrogenase: BW730_05425, BW730_08370, BW730_12040; pyruvate dehydrogenase E2 component (dihydrolipoyllysine-residue acetyltransferase): BW730_12045.
- Pyruvate <=> Acetyl-CoA. Acetyl-CoA + Formate <=> CoA + Pyruvate (R00212, EC 2.3.1.54). Catalysed by formate C-acetyltransferase: BW730_09000.
- Succinate semialdehyde <=> Succinate. Succinate semialdehyde + NAD+ + H2O <=> Succinate + NADH + H+ (R00713, EC 1.2.1.16). Catalysed by succinate-semialdehyde dehydrogenase / glutarate-semialdehyde dehydrogenase: BW730_03885.
- Succinate semialdehyde <=> Succinate. Succinate semialdehyde + NADP+ + H2O <=> Succinate + NADPH + H+ (R00714, EC 1.2.1.16, 1.2.1.79). Catalysed by succinate-semialdehyde dehydrogenase / glutarate-semialdehyde dehydrogenase: BW730_03885.
- L-Glutamate <=> L-Glutamine. 2 L-Glutamate + NADP+ <=> L-Glutamine + 2-Oxoglutarate + NADPH + H+ (R00114, EC 1.4.1.13). Catalysed by glutamate synthase (NADPH) large chain: BW730_06350.
- 2-Oxoglutarate <=> Succinyl-CoA. 2-Oxoglutarate + CoA + NAD+ <=> Succinyl-CoA + CO2 + NADH + H+ (R08549, EC 1.2.1.105). Catalysed by dihydrolipoyl dehydrogenase: BW730_05425, BW730_08370, BW730_12040; multifunctional 2-oxoglutarate metabolism enzyme: kgd (BW730_06720).
- L-Glutamate <=> L-Glutamyl-tRNA(Glu). tRNA(Glu) + L-Glutamate + ATP <=> L-Glutamyl-tRNA(Glu) + Diphosphate + AMP (R05578, EC 6.1.1.17). Catalysed by glutamyl-tRNA synthetase: BW730_09100.
- L-Glutamyl-tRNA(Glu) <=> (S)-4-Amino-5-oxopentanoate. L-Glutamyl-tRNA(Glu) + NADPH + H+ <=> (S)-4-Amino-5-oxopentanoate + tRNA(Glu) + NADP+ (R04109, EC 1.2.1.70). Catalysed by glutamyl-tRNA reductase: BW730_03960.
- (S)-4-Amino-5-oxopentanoate <=> 5-Aminolevulinate. 5-Aminolevulinate <=> (S)-4-Amino-5-oxopentanoate (R02272, EC 5.4.3.8). Catalysed by glutamate-1-semialdehyde 2,1-aminomutase: BW730_03985.
- 5-Aminolevulinate <=> Porphobilinogen. 2 5-Aminolevulinate <=> Porphobilinogen + 2 H2O (R00036, EC 4.2.1.24). Catalysed by porphobilinogen synthase: BW730_03980.
- Porphobilinogen <=> Hydroxymethylbilane. 4 Porphobilinogen + H2O <=> Hydroxymethylbilane + 4 Ammonia (R00084, EC 2.5.1.61). Catalysed by hydroxymethylbilane synthase: BW730_03975, BW730_03990.
- Hydroxymethylbilane <=> Uroporphyrinogen III. Hydroxymethylbilane <=> Uroporphyrinogen III + H2O (R03165, EC 4.2.1.75). Catalysed by uroporphyrinogen III methyltransferase / synthase: BW730_00070.
- Uroporphyrinogen III <=> Precorrin 2. 2 S-Adenosyl-L-methionine + Uroporphyrinogen III <=> 2 S-Adenosyl-L-homocysteine + Precorrin 2 (R03194, EC 2.1.1.107). Catalysed by uroporphyrin-III C-methyltransferase: BW730_04775, BW730_07160; uroporphyrinogen III methyltransferase / synthase: BW730_00070.
- 3-Phospho-D-glycerate <=> 3-Phosphonooxypyruvate. 3-Phospho-D-glycerate + NAD+ <=> 3-Phosphonooxypyruvate + NADH + H+ (R01513, EC 1.1.1.95). Catalysed by D-3-phosphoglycerate dehydrogenase / 2-oxoglutarate reductase: BW730_06780.
- Glycerone phosphate <=> Methylglyoxal. Glycerone phosphate <=> Methylglyoxal + Orthophosphate (R01016, EC 4.2.3.3). Catalysed by methylglyoxal synthase: BW730_17370.
- D-Fructose 6-phosphate <=> D-Fructose 1,6-bisphosphate. Diphosphate + D-Fructose 6-phosphate <=> Orthophosphate + D-Fructose 1,6-bisphosphate (R00764, EC 2.7.1.90). Catalysed by diphosphate-dependent phosphofructokinase: BW730_05350; ATP-dependent phosphofructokinase / diphosphate-dependent phosphofructokinase: BW730_17190.
- D-Ribose 5-phosphate <=> 5-Phospho-alpha-D-ribose 1-diphosphate. ATP + D-Ribose 5-phosphate <=> AMP + 5-Phospho-alpha-D-ribose 1-diphosphate (R01049, EC 2.7.6.1). Catalysed by ribose-phosphate pyrophosphokinase: BW730_11290.
- L-Serine <=> O-Acetyl-L-serine. L-Serine + Acetyl-CoA <=> O-Acetyl-L-serine + CoA (R00586, EC 2.3.1.30). Catalysed by serine O-acetyltransferase: BW730_10550.
- Hydrogen sulfide + O-Acetyl-L-serine <=> Acetate + L-Cysteine. O-Acetyl-L-serine + Hydrogen sulfide <=> L-Cysteine + Acetate (R00897, EC 2.5.1.47). Catalysed by cysteine synthase: BW730_09920.
- 2-Phospho-D-glycerate <=> 3-Phospho-D-glycerate (R01518, EC 5.4.2.11). Catalysed by 2,3-bisphosphoglycerate-dependent phosphoglycerate mutase: BW730_11870; 2,3-bisphosphoglycerate-dependent phosphoglycerate mutase: BW730_07270.
- alpha-D-Glucose 6-phosphate <=> beta-D-Fructose 6-phosphate (R02740, EC 5.3.1.9). Catalysed by glucose-6-phosphate isomerase: BW730_17100.
- Maleylpyruvate <=> 3-Fumarylpyruvate (R03868, EC 5.2.1.4). Catalysed by maleylpyruvate isomerase: BW730_07625.
- 2,3-Dihydroxytoluene <=> 2-Hydroxy-6-keto-2,4-heptadienoate. 2,3-Dihydroxytoluene + Oxygen <=> 2-Hydroxy-6-keto-2,4-heptadienoate (R04089, EC 1.13.11.2). Catalysed by catechol 2,3-dioxygenase: BW730_12335.
- D-Gluconic acid <=> 6-Phospho-D-gluconate. ATP + D-Gluconic acid <=> ADP + 6-Phospho-D-gluconate (R01737, EC 2.7.1.12). Catalysed by gluconokinase: BW730_17020.
- 2-Dehydro-3-deoxy-D-gluconate <=> (4S)-4,6-Dihydroxy-2,5-dioxohexanoate. 2-Dehydro-3-deoxy-D-gluconate + NAD+ <=> (4S)-4,6-Dihydroxy-2,5-dioxohexanoate + NADH + H+ (R01542, EC 1.1.1.127). Catalysed by 2-dehydro-3-deoxy-D-gluconate 5-dehydrogenase: BW730_15035.
- L-Aspartate 4-semialdehyde <=> (2S,4S)-4-Hydroxy-2,3,4,5-tetrahydrodipicolinate. L-Aspartate 4-semialdehyde + Pyruvate <=> (2S,4S)-4-Hydroxy-2,3,4,5-tetrahydrodipicolinate + H2O (R10147, EC 4.3.3.7). Catalysed by 4-hydroxy-tetrahydrodipicolinate synthase: BW730_10235, BW730_17065.
- Ammonia <=> L-Glutamine. ATP + L-Glutamate + Ammonia <=> ADP + Orthophosphate + L-Glutamine (R00253, EC 6.3.1.2). Catalysed by glutamine synthetase: BW730_08500, BW730_08555.
- O-Succinyl-L-homoserine + Hydrogen sulfide <=> L-Homocysteine + Succinate (R01288, EC 2.5.1.48). Catalysed by cystathionine gamma-synthase: BW730_11745.
- Thiosulfate <=> Sulfite. Thiosulfate + Cyanide ion <=> Sulfite + Thiocyanate (R01931, EC 2.8.1.1). Catalysed by thiosulfate/3-mercaptopyruvate sulfurtransferase: BW730_07305.
- D-Glucose 1-phosphate <=> UDP-glucose. UTP + D-Glucose 1-phosphate <=> Diphosphate + UDP-glucose (R00289, EC 2.7.7.9). Catalysed by UTP--glucose-1-phosphate uridylyltransferase: BW730_11515.
- UDP-glucose <=> UDP-glucuronate. UDP-glucose + H2O + 2 NAD+ <=> UDP-glucuronate + 2 NADH + 2 H+ (R00286, EC 1.1.1.22). Catalysed by UDPglucose 6-dehydrogenase: BW730_17140.
- O-Phospho-L-serine <=> L-Serine. O-Phospho-L-serine + H2O <=> L-Serine + Orthophosphate (R00582, EC 3.1.3.3). Catalysed by phosphoserine phosphatase: BW730_17495.
- Ethanol <=> Acetaldehyde. Ethanol + NADP+ <=> Acetaldehyde + NADPH + H+ (R00746, EC 1.1.1.2). Catalysed by alcohol dehydrogenase (NADP+): BW730_03555; alcohol dehydrogenase (NADP+): BW730_01640, BW730_13060.
- Ethanol <=> Acetaldehyde. Ethanol + NAD+ <=> Acetaldehyde + NADH + H+ (R00754, EC 1.1.1.1). Catalysed by alcohol dehydrogenase, propanol-preferring: BW730_08030.
- D-Fructose 1-phosphate <=> Glycerone phosphate. D-Fructose 1-phosphate <=> Glycerone phosphate + D-Glyceraldehyde (R02568, EC 4.1.2.13). Catalysed by fructose-bisphosphate aldolase, class II: BW730_16930.
- alpha-D-Glucose <=> beta-D-Glucose (R01602, EC 5.1.3.3). Catalysed by aldose 1-epimerase: BW730_03470.
- beta-D-Glucose <=> beta-D-Glucose 6-phosphate. ATP + beta-D-Glucose <=> ADP + beta-D-Glucose 6-phosphate (R01600, EC 2.7.1.2). Catalysed by glucokinase: BW730_10565, BW730_17070.
- beta-D-Glucose <=> beta-D-Glucose 6-phosphate. Polyphosphate + beta-D-Glucose <=> Polyphosphate + beta-D-Glucose 6-phosphate (R02187, EC 2.7.1.63). Catalysed by polyphosphate glucokinase: BW730_17170.
- alpha-D-Glucose <=> alpha-D-Glucose 6-phosphate. ATP + alpha-D-Glucose <=> ADP + alpha-D-Glucose 6-phosphate (R01786, EC 2.7.1.2). Catalysed by glucokinase: BW730_10565, BW730_17070.
- alpha-D-Glucose <=> alpha-D-Glucose 6-phosphate. Polyphosphate + alpha-D-Glucose <=> Polyphosphate + alpha-D-Glucose 6-phosphate (R02189, EC 2.7.1.63). Catalysed by polyphosphate glucokinase: BW730_17170.
- D-Glucose 1-phosphate <=> alpha-D-Glucose 6-phosphate (R00959, EC 5.4.2.2). Catalysed by phosphoglucomutase: BW730_06530.
- Butanal <=> Butanoyl-CoA. Butanal + CoA + NAD+ <=> Butanoyl-CoA + NADH + H+ (R01172, EC 1.2.1.10). Catalysed by acetaldehyde dehydrogenase (acetylating): BW730_08070.
- myo-Inositol <=> 2,4,6/3,5-Pentahydroxycyclohexanone. myo-Inositol + NAD+ <=> 2,4,6/3,5-Pentahydroxycyclohexanone + NADH + H+ (R01183, EC 1.1.1.18). Catalysed by myo-inositol 2-dehydrogenase / D-chiro-inositol 1-dehydrogenase: BW730_13975, BW730_14015, BW730_14080.
- 2,4,6/3,5-Pentahydroxycyclohexanone <=> 3D-3,5/4-Trihydroxycyclohexane-1,2-dione. 2,4,6/3,5-Pentahydroxycyclohexanone <=> 3D-3,5/4-Trihydroxycyclohexane-1,2-dione + H2O (R02782, EC 4.2.1.44). Catalysed by inosose dehydratase: BW730_14045, BW730_16225.
- 3D-3,5/4-Trihydroxycyclohexane-1,2-dione <=> 5-Deoxy-D-glucuronate. 3D-3,5/4-Trihydroxycyclohexane-1,2-dione + H2O <=> 5-Deoxy-D-glucuronate (R08603, EC 3.7.1.22). Catalysed by 3D-(3,5/4)-trihydroxycyclohexane-1,2-dione acylhydrolase (decyclizing): BW730_14050.
- 5-Deoxy-D-glucuronate <=> 2-Deoxy-5-keto-D-gluconic acid (R08503, EC 5.3.1.30). Catalysed by 5-deoxy-glucuronate isomerase: BW730_14055.
- 2-Deoxy-5-keto-D-gluconic acid <=> 2-Deoxy-5-keto-D-gluconic acid 6-phosphate. 2-Deoxy-5-keto-D-gluconic acid + ATP <=> 2-Deoxy-5-keto-D-gluconic acid 6-phosphate + ADP (R05661, EC 2.7.1.92). Catalysed by 5-dehydro-2-deoxygluconokinase: BW730_14065.
- Benzoyl phosphate <=> Benzoate. Benzoyl phosphate + H2O <=> Benzoate + Orthophosphate (R01421, EC 3.6.1.7). Catalysed by acylphosphatase: BW730_11080.
- L-Homoserine <=> O-Phospho-L-homoserine. ATP + L-Homoserine <=> ADP + O-Phospho-L-homoserine (R01771, EC 2.7.1.39). Catalysed by homoserine kinase: BW730_06690.
- O-Phospho-L-homoserine <=> L-Threonine. O-Phospho-L-homoserine + H2O <=> L-Threonine + Orthophosphate (R01466, EC 4.2.3.1). Catalysed by threonine synthase: BW730_13895, BW730_16635.
- L-Threonine <=> Glycine. L-Threonine <=> Glycine + Acetaldehyde (R00751, EC 4.1.2.48). Catalysed by threonine aldolase: BW730_08000.
- L-Homoserine <=> L-Aspartate 4-semialdehyde. L-Homoserine + NAD+ <=> L-Aspartate 4-semialdehyde + NADH + H+ (R01773, EC 1.1.1.3). Catalysed by homoserine dehydrogenase: BW730_06695.
- L-Homoserine <=> L-Aspartate 4-semialdehyde. L-Homoserine + NADP+ <=> L-Aspartate 4-semialdehyde + NADPH + H+ (R01775, EC 1.1.1.3). Catalysed by homoserine dehydrogenase: BW730_06695.
- L-Homoserine <=> O-Succinyl-L-homoserine. Succinyl-CoA + L-Homoserine <=> CoA + O-Succinyl-L-homoserine (R01777, EC 2.3.1.46). Catalysed by homoserine O-acetyltransferase/O-succinyltransferase: BW730_05475.
- L-Rhamnose <=> L-Rhamnulose (R02437, EC 5.3.1.14). Catalysed by L-rhamnose isomerase / sugar isomerase: BW730_11255.
- L-Rhamnulose <=> L-Rhamnulose 1-phosphate. ATP + L-Rhamnulose <=> ADP + L-Rhamnulose 1-phosphate (R03014, EC 2.7.1.5). Catalysed by rhamnulokinase: BW730_11260, BW730_12175.
- (S)-Lactate <=> Pyruvate. (S)-Lactate + NAD+ <=> Pyruvate + NADH + H+ (R00703, EC 1.1.1.27). Catalysed by L-lactate dehydrogenase: BW730_16700.
- 6-Hydroxyhexanoic acid <=> Adipate semialdehyde. 6-Hydroxyhexanoic acid + NADP+ <=> Adipate semialdehyde + NADPH + H+ (R05231, EC 1.1.1.2). Catalysed by alcohol dehydrogenase (NADP+): BW730_03555.
- N-Succinyl-LL-2,6-diaminoheptanedioate <=> LL-2,6-Diaminoheptanedioate. N-Succinyl-LL-2,6-diaminoheptanedioate + H2O <=> Succinate + LL-2,6-Diaminoheptanedioate (R02734, EC 3.5.1.18). Catalysed by succinyl-diaminopimelate desuccinylase: BW730_04045, BW730_10270, BW730_13900.
- LL-2,6-Diaminoheptanedioate <=> meso-2,6-Diaminoheptanedioate (R02735, EC 5.1.1.7). Catalysed by diaminopimelate epimerase: BW730_03490.
- L-Fucose <=> L-Fuculose (R03163, EC 5.3.1.25, 5.3.1.3). Catalysed by L-fucose/D-arabinose isomerase: BW730_12180.
- 2-Carboxy-2,5-dihydro-5-oxofuran-2-acetate <=> 2-Oxo-2,3-dihydrofuran-5-acetate. 2-Carboxy-2,5-dihydro-5-oxofuran-2-acetate <=> 2-Oxo-2,3-dihydrofuran-5-acetate + CO2 (R03470, EC 4.1.1.44). Catalysed by 3-oxoadipate enol-lactonase / 4-carboxymuconolactone decarboxylase: BW730_10175.
- D-Allose 6-phosphate <=> D-Allulose 6-phosphate (R09030, EC 5.3.1.6). Catalysed by ribose 5-phosphate isomerase B: BW730_02230, BW730_06340.
- O-Phospho-L-serine <=> 3-Phosphonooxypyruvate. O-Phospho-L-serine + 2-Oxoglutarate <=> 3-Phosphonooxypyruvate + L-Glutamate (R04173, EC 2.6.1.52). Catalysed by phosphoserine aminotransferase: BW730_11615.
- 2,3,4,5-Tetrahydrodipicolinate <=> (2S,4S)-4-Hydroxy-2,3,4,5-tetrahydrodipicolinate. 2,3,4,5-Tetrahydrodipicolinate + NAD+ + H2O <=> (2S,4S)-4-Hydroxy-2,3,4,5-tetrahydrodipicolinate + NADH + H+ (R04198, EC 1.17.1.8). Catalysed by 4-hydroxy-tetrahydrodipicolinate reductase: BW730_03860.
- 2,3,4,5-Tetrahydrodipicolinate <=> (2S,4S)-4-Hydroxy-2,3,4,5-tetrahydrodipicolinate. 2,3,4,5-Tetrahydrodipicolinate + NADP+ + H2O <=> (2S,4S)-4-Hydroxy-2,3,4,5-tetrahydrodipicolinate + NADPH + H+ (R04199, EC 1.17.1.8). Catalysed by 4-hydroxy-tetrahydrodipicolinate reductase: BW730_03860.
- 2,3,4,5-Tetrahydrodipicolinate <=> N-Succinyl-2-L-amino-6-oxoheptanedioate. Succinyl-CoA + 2,3,4,5-Tetrahydrodipicolinate + H2O <=> CoA + N-Succinyl-2-L-amino-6-oxoheptanedioate (R04365, EC 2.3.1.117). Catalysed by 2,3,4,5-tetrahydropyridine-2,6-dicarboxylate N-succinyltransferase: BW730_10335.
- N-Succinyl-LL-2,6-diaminoheptanedioate <=> N-Succinyl-2-L-amino-6-oxoheptanedioate. N-Succinyl-LL-2,6-diaminoheptanedioate + 2-Oxoglutarate <=> N-Succinyl-2-L-amino-6-oxoheptanedioate + L-Glutamate (R04475, EC 2.6.1.17). Catalysed by N-succinyldiaminopimelate aminotransferase: BW730_17405.
- 3-Sulfocatechol <=> 2-Hydroxymuconate. 3-Sulfocatechol + Oxygen + H2O <=> 2-Hydroxymuconate + Sulfite (R07795, EC 1.13.11.2). Catalysed by catechol 2,3-dioxygenase: BW730_12335.
- Chloroacetaldehyde <=> Chloroacetic acid. Chloroacetaldehyde + NAD+ + H2O <=> Chloroacetic acid + NADH + H+ (R05286, EC 1.2.1.3). Catalysed by aldehyde dehydrogenase (NAD+): BW730_08425.
- trans-3-Chloro-2-propene-1-ol <=> trans-3-Chloroallyl aldehyde. trans-3-Chloro-2-propene-1-ol + NAD+ <=> trans-3-Chloroallyl aldehyde + NADH + H+ (R05233, EC 1.1.1.1). Catalysed by alcohol dehydrogenase, propanol-preferring: BW730_08030.
- trans-3-Chloroallyl aldehyde <=> trans-3-Chloroacrylic acid. trans-3-Chloroallyl aldehyde + H2O <=> trans-3-Chloroacrylic acid + 2 H+ (R05237, EC 1.2.1.3). Catalysed by aldehyde dehydrogenase (NAD+): BW730_08425.
- cis-3-Chloro-2-propene-1-ol <=> cis-3-Chloroallyl aldehyde. cis-3-Chloro-2-propene-1-ol + NAD+ <=> cis-3-Chloroallyl aldehyde + NADH + H+ (R05234, EC 1.1.1.1). Catalysed by alcohol dehydrogenase, propanol-preferring: BW730_08030.
- cis-3-Chloroallyl aldehyde <=> cis-3-Chloroacrylic acid. cis-3-Chloroallyl aldehyde + H2O <=> cis-3-Chloroacrylic acid + 2 H+ (R05238, EC 1.2.1.3). Catalysed by aldehyde dehydrogenase (NAD+): BW730_08425.
- 3-Vinylcatechol <=> 2-Hydroxy-6-oxoocta-2,4,7-trienoate. 3-Vinylcatechol + Oxygen <=> 2-Hydroxy-6-oxoocta-2,4,7-trienoate (R05404, EC 1.13.11.2). Catalysed by catechol 2,3-dioxygenase: BW730_12335.
- Phenylpropanoate <=> cis-3-(Carboxy-ethyl)-3,5-cyclo-hexadiene-1,2-diol. Phenylpropanoate + Oxygen + NADH + H+ <=> cis-3-(Carboxy-ethyl)-3,5-cyclo-hexadiene-1,2-diol + NAD+ (R06782, EC 1.14.12.19). Catalysed by 3-phenylpropionate/trans-cinnamate dioxygenase ferredoxin reductase component: BW730_11415; 3-phenylpropionate/trans-cinnamate dioxygenase ferredoxin component: BW730_07395.
- 4-Chlorocatechol <=> 5-Chloro-2-hydroxymuconic semialdehyde. 4-Chlorocatechol + Oxygen <=> 5-Chloro-2-hydroxymuconic semialdehyde (R05406, EC 1.13.11.2). Catalysed by catechol 2,3-dioxygenase: BW730_12335.
- 1-Hydroxymethylnaphthalene <=> 1-Naphthaldehyde. 1-Hydroxymethylnaphthalene + NAD+ <=> 1-Naphthaldehyde + NADH + H+ (R06917, EC 1.1.1.1). Catalysed by alcohol dehydrogenase, propanol-preferring: BW730_08030.
- (2-Naphthyl)methanol <=> 2-Naphthaldehyde. (2-Naphthyl)methanol + NAD+ <=> 2-Naphthaldehyde + NADH + H+ (R06927, EC 1.1.1.1). Catalysed by alcohol dehydrogenase, propanol-preferring: BW730_08030.
- Links (R)-(+)-Citronellal and Citronellate. (R)-(+)-Citronellal + NAD+ + H2O <=> Citronellate + NADH + H+ (R08087, EC 1.2.1.-). Catalysed by citronellol/citronellal dehydrogenase: BW730_05275.
- Links (S)-(-)-Citronellal and Citronellate. (S)-(-)-Citronellal + NAD+ + H2O <=> Citronellate + NADH + H+ (R08096, EC 1.2.1.-). Catalysed by citronellol/citronellal dehydrogenase: BW730_05275.
- 1D-chiro-Inositol <=> 1-Keto-D-chiro-inositol. 1D-chiro-Inositol + NAD+ <=> 1-Keto-D-chiro-inositol + NADH + H+ (R09951, EC 1.1.1.369). Catalysed by myo-inositol 2-dehydrogenase / D-chiro-inositol 1-dehydrogenase: BW730_13975, BW730_14015, BW730_14080.
- Links beta-Citronellol and (R)-(+)-Citronellal. beta-Citronellol + NAD+ <=> (R)-(+)-Citronellal + NADH + H+ (R10125, EC 1.1.1.-). Catalysed by citronellol/citronellal dehydrogenase: BW730_05275.
- Links (-)-Citronellol and (S)-(-)-Citronellal. (-)-Citronellol + NAD+ <=> (S)-(-)-Citronellal + NADH + H+ (R10126, EC 1.1.1.-). Catalysed by citronellol/citronellal dehydrogenase: BW730_05275.
- Methanesulfonic acid <=> Sulfite. Methanesulfonic acid + Reduced FMN + Oxygen <=> FMN + Sulfite + H2O + Formaldehyde (R10206, EC 1.14.14.34, 1.14.14.5). Catalysed by FMN reductase: BW730_12740.

[Other genes on the map]
- BW730_15040: 5-dehydro-4-deoxy-D-glucuronate isomerase [K01815; EC 5.3.1.17]
- BW730_12165: RbsD or FucU transport [K02431; EC 5.1.3.29]

[Modules complete in this genome]
- Pentose phosphate pathway, non-oxidative phase, fructose-6P => ribose-5P (M00007)
- Phosphate acetyltransferase-acetate kinase pathway, acetyl-CoA => acetate (M00579)
